One subsystem of AGORA2 Aeromonas dhakensis SSU, a genome-scale metabolic model of Aeromonas dhakensis SSU, version 2.01: 6 reactions and 7 genes.

1. CMP-N-acetylneuraminate:alpha-N-acetylneuraminyl-2,3-beta-D-galactoside alpha-2,8-N-acetylneuraminyltransferase
   CMP-N-acetyl-beta-neuraminate(2-) + alpha-N-acetylneuraminosyl-(2->3)-beta-D-galactosyl-(1->4)-beta-D-glucosylceramide(1-) <-> CMP + GD3 + H+  (cytosol)
   Genes: HMPREF1171_RS00765 or WP_005298111.1

2. CMP-N-acetylneuraminate:alpha-N-acetylneuraminyl-2,3-beta-D-galactoside alpha-2,8-N-acetylneuraminyltransferase
   alpha-N-Acetylneuraminyl-2,3-beta-D-galactosyl-R + CMP-N-acetyl-beta-neuraminate(2-) <-> alpha-N-Acetylneuraminyl-2,8-alpha-N-acetylneuraminyl-2,3-beta-D- galactosyl-R + CMP + H+  (cytosol)
   Genes: WP_005298111.1 or HMPREF1171_RS00765

3. Acylneuraminyl hydrolase
   N-acetylneuraminate + GT1b <-> GQ1 + H2O  (cytosol)
   Genes: HMPREF1171_RS07190 or HMPREF1171_RS09265

4. Acylneuraminyl hydrolase
   N-acetylneuraminate + D-galactosyl-N-acylsphingosine + H+ <-> N-Acetylneuraminyl-Galactosylceramide + H2O  (cytosol)
   Genes: HMPREF1171_RS07190 or HMPREF1171_RS09265

5. D-Galactosyl-N-acetyl-D-galactosaminyl-(N-acetylneuraminyl)-D- galactosyl-D-glucosylceramide galactohydrolase
   ganglioside GM1 + H2O <-> N-Acetyl-D-galactosaminyl-1,4-beta-N-acetylneuraminyl-2,3-alpha-D- galactosyl-1,4-beta-D-glucosylceramide + D-Galactose  (cytosol)
   Genes: HMPREF1171_RS16690

6. UDP-alpha-D-galactose:D-galactosyl-(1->4)-beta-D-glucosyl-R 3-beta-galactosyltransferase
   D-Galactosyl-1,4-beta-D-glucosyl-R + UDP-D-galactose(2-) <-> D-Galactosyl-1,3-beta-D-galactosyl-1,4-beta-D-glucosyl-R + H+ + UDP  (cytosol)
   Genes: HMPREF1171_RS11715 or WP_005303436.1

Genes: HMPREF1171_RS00765, WP_005298111.1, HMPREF1171_RS07190, HMPREF1171_RS09265, HMPREF1171_RS16690, HMPREF1171_RS11715, WP_005303436.1

Subsystem: N-glycan degradation